Amino Sugar and Nucleotide Sugar Metabolism III (SMP0440925)

Organism: [Bacteroides] pectinophilus ATCC 43243
Category: Metabolite Pathway / Metabolic
Propagated by homology from SMP0000914

Summary
The synthesis of amino sugars and nucleotide sugars starts with the phosphorylation of N-Acetylmuramic acid (MurNac) through its transport from the periplasmic space to the cytoplasm. Once in the cytoplasm, MurNac and water undergo a reversible reaction catalyzed by N-acetylmuramic acid 6-phosphate etherase, producing a D-lactic acid and N-Acetyl-D-Glucosamine 6-phosphate. This latter compound can also be introduced into the cytoplasm through a phosphorylating PTS permase in the inner membrane that allows for the transport of N-Acetyl-D-glucosamine from the periplasmic space. N-Acetyl-D-Glucosamine 6-phosphate can also be obtained from chitin dependent reactions. Chitin is hydrated through a bifunctional chitinase to produce chitobiose. This in turn gets hydrated by a beta-hexosaminidase to produce N-acetyl-D-glucosamine. The latter undergoes an atp dependent phosphorylation leading to the production of N-Acetyl-D-Glucosamine 6-phosphate. N-Acetyl-D-Glucosamine 6-phosphate is then be deacetylated in order to produce Glucosamine 6-phosphate through a N-acetylglucosamine-6-phosphate deacetylase. This compound can either be isomerized or deaminated into Beta-D-fructofuranose 6-phosphate through a glucosamine-fructose-6-phosphate aminotransferase and a glucosamine-6-phosphate deaminase respectively. Glucosamine 6-phosphate undergoes a reversible reaction to glucosamine 1 phosphate through a phosphoglucosamine mutase. This compound is then acetylated through a bifunctional protein glmU to produce a N-Acetyl glucosamine 1-phosphate. N-Acetyl glucosamine 1-phosphate enters the nucleotide sugar synthesis by reacting with UTP and hydrogen ion through a bifunctional protein glmU releasing pyrophosphate and a Uridine diphosphate-N-acetylglucosamine.This compound can either be isomerized into a UDP-N-acetyl-D-mannosamine or undergo a reaction with phosphoenolpyruvic acid through UDP-N-acetylglucosamine 1-carboxyvinyltransferase releasing a phosphate and a UDP-N-Acetyl-alpha-D-glucosamine-enolpyruvate. UDP-N-acetyl-D-mannosamine undergoes a NAD dependent dehydrogenation through a UDP-N-acetyl-D-mannosamine dehydrogenase, releasing NADH, a hydrogen ion and a UDP-N-Acetyl-alpha-D-mannosaminuronate, This compound is then used in the production of enterobacterial common antigens. UDP-N-Acetyl-alpha-D-glucosamine-enolpyruvate is reduced through a NADPH dependent UDP-N-acetylenolpyruvoylglucosamine reductase, releasing a NADP and a UDP-N-acetyl-alpha-D-muramate. This compound is involved in the D-glutamine and D-glutamate metabolism.